One subsystem of B_thetaiotaomicron_VPI5482 (cumbof/muODE), a genome-scale metabolic model of an organism or community that the file does not name: 3 reactions.

1. Glutathione:protein-disulfide oxidoreductase, EC 1.8.4.2
   2 GSH + Insulin ⇌ Oxidized glutathione + Insulin dithiol  (cytosol)

2. Glutathione:protein-disulfide oxidoreductase, EC 1.8.4.2
   Oxidized glutathione + Protein dithiol ⇌ 2 GSH + Protein disulfide  (cytosol)
   KEGG R03915; MetaNetX MNXR100445

3. glutaredoxin reductase, EC 1.8.4.2
   2 GSH + glutaredoxin (oxidized) ⇌ Oxidized glutathione + glutaredoxin (reduced)  (cytosol)

Subsystem: glutathione-glutaredoxin redox reactions